89014.75 (emmamglass/ProbioticsAndWomensHealth): Pyruvate metabolism
Organism: Blautia luti
9 reactions and 22 genes.
The model file names no subsystems; reactions are grouped by the subsystem or pathway that their identifiers have in BiGG, VMH, KEGG or MetaCyc, so a group may be only a fragment of its pathway.
The model names genes by KEGG entries, such as emt:CPZ25_007445. These are probably homologs, not this organism's own genes.

reaction | equation | compartment | EC | gene rule | PMID
rxn37872_c: 'malic' enzyme | L-Malate + NAD <-> NADH + CO2 + Pyruvate | cytosol | 1.1.1.38, 1.1.1.39 | emt:CPZ25_007445 or bhan:CGC63_01925 | -
rxn34235_c: D-Lactate Dehydrogenase | D-Lactate + NAD <-> NADH + Pyruvate + H+ | cytosol | 1.1.1.28 | ebm:SG0102_13240 or cac:CA_C2691 or blab:EYS05_16340 | -
rxn20655_c: Ppdk | ATP + Phosphate + Pyruvate -> PPi + AMP + Phosphoenolpyruvate + 2 H+ | cytosol | 2.7.9.1 | rob:CK5_25200 | -
rxn01667_c: NTP:pyruvate O2-phosphotransferase | NTP + Pyruvate <-> NDP + Phosphoenolpyruvate + H+ | cytosol | 2.7.1.40 | csci:HDCHBGLK_01414 | -
rxn34258_c: Pyruvate Formate Lyase | CoA + Pyruvate <-> Acetyl-CoA + Formate | cytosol | 2.3.1.54 | rob:CK5_36590 or rum:CK1_20720 or bhu:bhn_I0124 | -
rxn38132_c: (R)-S-Lactoylglutathione methylglyoxal-lyase (isomerizing) | (R)-S-Lactoylglutathione <-> 2-Oxopropanal + GSH | cytosol | 4.4.1.5 | efc:EFAU004_01644 or mmed:Mame_04769 or blab:EYS05_09110 | -
rxn33079_c: Glyoxalase Ii | H2O + (R)-S-Lactoylglutathione <-> GSH + H+ + D-Lactate | cytosol | 3.1.2.6 | eda:GWR55_17405 or ccb:Clocel_2069 or skl:C7J89_08150 or haxi:HAALTHF_35130n or phar:NCTC13077_01375 or blab:EYS05_13760 | -
rxn34196_c: Acylphosphatase | H2O + Acetylphosphate -> Phosphate + Acetate + H+ | cytosol | 3.6.1.7 | swa:A284_06630 or blab:EYS05_04260 | -
rxn00162_c: Oxaloacetate Carboxy-Lyase (Pyruvate-Forming) | Oxaloacetate + H+ -> CO2 + Pyruvate | cytosol | 1.1.1.38, 1.1.1.40, 4.1.1.112 | rum:CK1_07300 | -